Pathway: Pyruvate metabolism - Bacillus velezensis AS43.3
KEGG pathway bamp00620
Organism: Bacillus velezensis AS43.3 (Prokaryotes > Bacteria > Bacilli > Bacillus)
Genes are placed on KEGG's reference pathway by orthology. The organism may not use every step.
Class: Metabolism > Carbohydrate metabolism

[Pyruvate oxidation, pyruvate => acetyl-CoA (module M00307, complete in this genome)]
1) Pyruvate + Thiamin diphosphate => 2-(alpha-Hydroxyethyl)thiamine diphosphate. Pyruvate + Thiamin diphosphate <=> 2-(alpha-Hydroxyethyl)thiamine diphosphate + CO2 (R00014, EC 1.2.4.1). Catalysed by pyruvate dehydrogenase E1 component subunit alpha: B938_07510; pyruvate dehydrogenase E1 component subunit beta: B938_07515.
2) 2-(alpha-Hydroxyethyl)thiamine diphosphate + Enzyme N6-(lipoyl)lysine <=> [Dihydrolipoyllysine-residue acetyltransferase] S-acetyldihydrolipoyllysine + Thiamin diphosphate (R03270, EC 1.2.4.1). Catalysed by pyruvate dehydrogenase E1 component subunit alpha: B938_07510; pyruvate dehydrogenase E1 component subunit beta: B938_07515.
3) [Dihydrolipoyllysine-residue acetyltransferase] S-acetyldihydrolipoyllysine <=> Acetyl-CoA + Enzyme N6-(dihydrolipoyl)lysine. Acetyl-CoA + Enzyme N6-(dihydrolipoyl)lysine <=> CoA + [Dihydrolipoyllysine-residue acetyltransferase] S-acetyldihydrolipoyllysine (R02569, EC 2.3.1.12). Catalysed by pyruvate dehydrogenase E2 component (dihydrolipoyllysine-residue acetyltransferase): B938_03995, B938_07520.
  Alternative to steps 1-3: Pyruvate => Acetyl-CoA. Pyruvate + CoA + NAD+ <=> Acetyl-CoA + CO2 + NADH + H+ (R00209, EC 1.2.1.104). Catalysed by pyruvate dehydrogenase E1 component subunit alpha: B938_07510; pyruvate dehydrogenase E1 component subunit beta: B938_07515; dihydrolipoyl dehydrogenase: acoL (B938_04000), B938_07525, B938_11545; pyruvate dehydrogenase E2 component (dihydrolipoyllysine-residue acetyltransferase): B938_03995, B938_07520.
4) Enzyme N6-(dihydrolipoyl)lysine <=> Enzyme N6-(lipoyl)lysine. Enzyme N6-(dihydrolipoyl)lysine + NAD+ <=> Enzyme N6-(lipoyl)lysine + NADH + H+ (R07618, EC 1.8.1.4). Catalysed by dihydrolipoyl dehydrogenase: acoL, B938_07525, B938_11545.

[Phosphate acetyltransferase-acetate kinase pathway, acetyl-CoA => acetate (module M00579, complete in this genome)]
1) Acetyl-CoA <=> Acetyl phosphate. Acetyl-CoA + Orthophosphate <=> CoA + Acetyl phosphate (R00230, EC 2.3.1.8). Catalysed by phosphate acetyltransferase: eutD (B938_17885).
2) Acetyl phosphate <=> Acetate. ATP + Acetate <=> ADP + Acetyl phosphate (R00315, EC 2.7.2.1). Catalysed by acetate kinase: B938_13665.

[Further reactions]
  Oxaloacetate <=> (S)-Malate. (S)-Malate + NAD+ <=> Oxaloacetate + NADH + H+ (R00342, EC 1.1.1.37). Catalysed by malate dehydrogenase: B938_13530.
  Phosphoenolpyruvate => Pyruvate. ATP + Pyruvate <=> ADP + Phosphoenolpyruvate (R00200, EC 2.7.1.40). Catalysed by pyruvate kinase: B938_13575.
  Pyruvate => Acetyl phosphate. Pyruvate + Orthophosphate + Oxygen <=> Acetyl phosphate + Hydrogen peroxide + CO2 (R00207, EC 1.2.3.3). Catalysed by pyruvate oxidase: B938_02060.
  Acetyl phosphate => Acetate. Acetyl phosphate + H2O <=> Acetate + Orthophosphate (R00317, EC 3.6.1.7). Catalysed by acylphosphatase: B938_03760.
  Acetate <=> Acetyl adenylate. ATP + Acetate <=> Diphosphate + Acetyl adenylate (R00316, EC 6.2.1.1). Catalysed by acetyl-CoA synthetase: B938_13710, B938_13865.
  Acetyl adenylate <=> Acetyl-CoA. Acetyl adenylate + CoA <=> AMP + Acetyl-CoA (R00236, EC 6.2.1.1). Catalysed by acetyl-CoA synthetase: B938_13710, B938_13865.
  Acetyl-CoA => Acetoacetyl-CoA. 2 Acetyl-CoA <=> CoA + Acetoacetyl-CoA (R00238, EC 2.3.1.9). Catalysed by acetyl-CoA C-acetyltransferase: B938_05080, B938_11600.
  (S)-Malate <=> Pyruvate. (S)-Malate + NAD+ <=> Pyruvate + CO2 + NADH + H+ (R00214, EC 1.1.1.38). Catalysed by malate dehydrogenase (oxaloacetate-decarboxylating): B938_11205, B938_13595, B938_13960, B938_17550.
  Pyruvate => Oxaloacetate. ATP + Pyruvate + HCO3- <=> ADP + Orthophosphate + Oxaloacetate (R00344, EC 6.4.1.1). Catalysed by pyruvate carboxylase: B938_07645.
  Acetyl-CoA => Malonyl-CoA. ATP + Acetyl-CoA + HCO3- <=> ADP + Orthophosphate + Malonyl-CoA (R00742, EC 6.4.1.2). Catalysed by acetyl-CoA carboxylase, biotin carboxylase subunit: B938_09500, B938_11730; acetyl-CoA carboxylase carboxyl transferase subunit alpha: B938_13585; acetyl-CoA carboxylase carboxyl transferase subunit beta: B938_13590; acetyl-CoA carboxylase biotin carboxyl carrier protein: B938_09495, B938_11735.
  Acetyl-CoA => alpha-Isopropylmalate. alpha-Isopropylmalate + CoA <=> Acetyl-CoA + 3-Methyl-2-oxobutanoic acid + H2O (R01213, EC 2.3.3.13). Catalysed by 2-isopropylmalate synthase: B938_13095.
  Oxaloacetate <=> Phosphoenolpyruvate. ATP + Oxaloacetate <=> ADP + Phosphoenolpyruvate + CO2 (R00341, EC 4.1.1.49). Catalysed by phosphoenolpyruvate carboxykinase (ATP): B938_14230.
  Phosphoenolpyruvate => Pyruvate. Nucleoside triphosphate + Pyruvate <=> NDP + Phosphoenolpyruvate (R02320, EC 2.7.1.40). Catalysed by pyruvate kinase: B938_13575.
  (S)-Malate <=> Fumarate. (S)-Malate <=> Fumarate + H2O (R01082, EC 4.2.1.2). Catalysed by fumarate hydratase, class II: fumC (B938_15440).
  (S)-Lactate <=> Pyruvate. (S)-Lactate + NAD+ <=> Pyruvate + NADH + H+ (R00703, EC 1.1.1.27). Catalysed by L-lactate dehydrogenase: ldh (B938_01405).
  Ethanol <=> Acetaldehyde. Ethanol + NADP+ <=> Acetaldehyde + NADPH + H+ (R00746, EC 1.1.1.2). Catalysed by alcohol dehydrogenase (NADP+): B938_02615.
  Acetaldehyde <=> Acetate. Acetaldehyde + NAD+ + H2O <=> Acetate + NADH + H+ (R00710, EC 1.2.1.3). Catalysed by aldehyde dehydrogenase (NAD+): B938_09865, B938_13770, B938_18915.
  Ethanol <=> Acetaldehyde. Ethanol + NAD+ <=> Acetaldehyde + NADH + H+ (R00754, EC 1.1.1.1). Catalysed by S-(hydroxymethyl)glutathione dehydrogenase / alcohol dehydrogenase: B938_01540, B938_02700; alcohol dehydrogenase, propanol-preferring: B938_09025.
  (R)-S-Lactoylglutathione => (R)-Lactate. (R)-S-Lactoylglutathione + H2O <=> Glutathione + (R)-Lactate (R01736, EC 3.1.2.6). Catalysed by hydroxyacylglutathione hydrolase: B938_11950.
  Methylglyoxal <=> (S)-Lactaldehyde. (S)-Lactaldehyde + NADP+ <=> Methylglyoxal + NADPH + H+ (R02260, EC 1.1.1.283). Catalysed by methylglyoxal/glyoxal reductase: B938_13490, B938_15650.
  (R)-S-Lactoylglutathione <=> Methylglyoxal. (R)-S-Lactoylglutathione <=> Glutathione + Methylglyoxal (R02530, EC 4.4.1.5). Catalysed by lactoylglutathione lyase: B938_10100, B938_18255, B938_19435.

[Other genes on the map]
  B938_16390: hypothetical protein [K00090; EC 1.1.1.79, 1.1.1.81, 1.1.1.215]
  B938_05280: 5-carboxymethyl-2-hydroxymuconate isomerase [K29029; EC 5.3.2.2]

[Modules complete in this genome]
  Phosphate acetyltransferase-acetate kinase pathway, acetyl-CoA => acetate (M00579)
  Pyruvate oxidation, pyruvate => acetyl-CoA (M00307)
